Path2Models BMID000000141618: Aminobenzoate degradation
Organism: Nocardioides sp. (strain BAA-499 / JS614)
11 reactions and 21 genes.
The model assigns no subsystems; reactions are grouped by the KEGG pathway of their KEGG reaction, so a group may be only a fragment of its pathway. Arrows are two-way because the pipeline did not curate directions.

reaction | equation | compartment | EC | gene rule | PMID
(S)-3-Hydroxybutanoyl-CoA hydro-lyase | H2O + crotonoyl-CoA(4-) <-> (S)-3-hydroxybutanoyl-CoA(4-) | intracellular | 4.2.1.-, 4.2.1.116, 4.2.1.17, 4.2.1.55 | Noca_0288 or Noca_0802 or Noca_2127 or Noca_2726 or Noca_2743 or Noca_4139 or Noca_4562 or MetaCyc_GH4V_874_MONOMER or MetaCyc_GH4V_879_MONOMER or MetaCyc_GH4V_2162_MONOMER | -
4-Nitrophenyl phosphate phosphohydrolase | H2O + 4-nitrophenyl phosphate <-> H(+) + 4-nitrophenolate + phosphate | intracellular | 3.1.3.1, 3.1.3.2, 3.1.3.41 | Noca_3819 | -
Parathion,reduced-flavoprotein:oxygen oxidoreductase | H2O + an oxidized flavoprotein + paraoxon + sulfur <-> a reduced flavoprotein + parathion + dioxygen | intracellular | 1.14.14.1 | Noca_3536 | -
R05265 | 3 H(+) + 2-hydroxy-4-nitrophenolate + dioxygen <-> nitrite + H2O + benzene-1,2,4-triol | intracellular | 1.14.-.- | Noca_2162 | -
nitrobenzene 1,2-dioxygenase | H(+) + dioxygen + nitrobenzene <-> nitrite + catechol | intracellular | 1.14.-.- | Noca_2162 | -
Anthranilate,NADH:oxygen oxidoreductase (1,2-hydroxylating, deaminating, decarboxylating) | 3 H(+) + NADH(2-) + anthranilate + dioxygen <-> CO(2) + NH4(+) + catechol + NAD(+) | intracellular | 1.14.12.1 | Noca_0832 or Noca_2552 or Noca_4282 | -
Anthranilate,NADPH:oxygen oxidoreductase (1,2-hydroxylating, deaminating, decarboxylating) | 3 H(+) + anthranilate + dioxygen + NADPH <-> CO(2) + NH4(+) + catechol + NADP(+) | intracellular | 1.14.12.1 | Noca_0832 or Noca_2552 or Noca_4282 | -
aniline dioxygenase | dioxygen + aniline <-> NH4(+) + catechol | intracellular | 1.14.-.- | Noca_2162 | -
Acylamide aminohydrolase | H2O + benzamide <-> NH4(+) + benzoate | intracellular | 3.5.1.13, 3.5.1.4, 3.5.5.1 | Noca_0666 or Noca_1228 or Noca_1493 or Noca_3358 | -
Benzoyl phosphate phosphohydrolase | H2O + Benzoyl phosphate <-> 2 H(+) + benzoate + phosphate | intracellular | 3.6.1.7 | Noca_4339 | -
R07697 | boric acid + phenol <-> phenylboronic acid + dioxygen | intracellular | 1.14.-.- | Noca_2162 | -

Genes: Noca_0288, Noca_0802, Noca_2127, Noca_2726, Noca_2743, Noca_4139, Noca_4562, MetaCyc_GH4V_874_MONOMER, MetaCyc_GH4V_879_MONOMER, MetaCyc_GH4V_2162_MONOMER, Noca_3819, Noca_2162, Noca_3536, Noca_0832, Noca_2552, Noca_4282, Noca_4339, Noca_0666, Noca_1228, Noca_1493, Noca_3358